Galactose metabolism in Limosilactobacillus fermentum
Subsystem of Lactobacillus fermentum strain S13 (Tjmoutinho/Lactobacillus), a genome-scale metabolic model of Limosilactobacillus fermentum. It holds 15 reactions and 12 genes.
The model file names no subsystems; reactions are grouped by the subsystem or pathway that their identifiers have in BiGG, VMH, KEGG or MetaCyc, so a group may be only a fragment of its pathway.

1. UDPglucose 4-epimerase (rxn00214_c), EC 5.1.3.2
   UDP-glucose ⇌ UDP-galactose  (cytosol)
   Genes: 1613_._138_._peg_._1227 or 1613_._138_._peg_._1503

2. UDP-D-galactopyranose furanomutase (rxn00358_c), EC 5.4.99.9
   UDP-galactose ⇌ UDP-D-galacto-1,4-furanose  (cytosol)
   Genes: 1613_._138_._peg_._897

3. UTP:alpha-D-galactose-1-phosphate uridylyltransferase (rxn00355_c), EC 2.7.7.10
   UTP + D-Galactose 1-phosphate ⇌ PPi + UDP-galactose  (cytosol)
   Genes: 1613_._138_._peg_._1650

4. D-Galactose 6-phosphate ketol-isomerase (rxn02318_c), EC 5.3.1.26
   6-Phospho-D-galactose ⇌ D-Tagatose 6-phosphate  (cytosol)
   Genes: 1613_._138_._peg_._1028

5. UTP:D-Tagatose 6-phosphate 1-phosphotransferase (rxn02316_c), EC 2.7.1.11
   UTP + D-Tagatose 6-phosphate ⇌ UDP + H+ + D-Tagatose 1,6-biphosphate  (cytosol)
   Genes: 1613_._138_._peg_._1008 or 1613_._138_._peg_._519

6. CTP:D-Tagatose 6-phosphate 1-phosphotransferase (rxn02315_c), EC 2.7.1.11
   CTP + D-Tagatose 6-phosphate ⇌ H+ + CDP + D-Tagatose 1,6-biphosphate  (cytosol)
   Genes: 1613_._138_._peg_._1008 or 1613_._138_._peg_._519

7. ATP:D-tagatose-6-phosphate 1-phosphotransferase (rxn02314_c), EC 2.7.1.11, 2.7.1.144, 2.7.1.56
   ATP + D-Tagatose 6-phosphate ⇌ ADP + H+ + D-Tagatose 1,6-biphosphate  (cytosol)
   Genes: (1613_._138_._peg_._1008 or 1613_._138_._peg_._519) or 1613_._138_._peg_._1649

8. ITP:D-Tagatose 6-phosphate 1-phosphotransferase (rxn02317_c), EC 2.7.1.11
   ITP + D-Tagatose 6-phosphate ⇌ H+ + IDP + D-Tagatose 1,6-biphosphate  (cytosol)
   Genes: 1613_._138_._peg_._1008 or 1613_._138_._peg_._519

9. a-galactosidase (stachyose) (rxn02596_c), EC 3.2.1.22
   H2O + Stachyose → Galactose + Melitose  (cytosol)
   Genes: 1613_._138_._peg_._1652

10. melibiose galactohydrolase (rxn00817_c), EC 3.2.1.22
   H2O + Melibiose ⇌ D-Glucose + Galactose  (cytosol)
   Genes: 1613_._138_._peg_._1652

11. ATP:D-galactose 1-phosphotransferase (rxn00808_c), EC 2.7.1.6
   ATP + Galactose ⇌ ADP + H+ + D-Galactose 1-phosphate  (cytosol)
   Genes: 1613_._138_._peg_._1649

12. Raffinose galactohydrolase (rxn00818_c), EC 3.2.1.22
   H2O + Melitose → Sucrose + Galactose  (cytosol)
   Genes: 1613_._138_._peg_._1652

13. sucrose glucohydrolase (rxn00575_c), EC 3.2.1.10, 3.2.1.20, 3.2.1.48
   H2O + Sucrose → D-Glucose + D-Fructose  (cytosol)
   Genes: 1613_._138_._peg_._579 or 1613_._138_._peg_._86

14. 2-dehydro-3-deoxy-D-galactonate-6-phosphate D-glyceraldehyde-3-phosphate-lyase (pyruvate-forming) (rxn00783_c), EC 4.1.2.21, 4.1.2.55
   2-Dehydro-3-deoxy-D-galactonate 6-phosphate ⇌ Pyruvate + Glyceraldehyde3-phosphate  (cytosol)
   Genes: 1613_._138_._peg_._515

15. rxn03838 (rxn03838_c), EC 3.2.1.22
   H2O + Manninotriose → Galactose + Melibiose  (cytosol)
   Genes: 1613_._138_._peg_._1652